Glycerolipid metabolism in an organism or community that the file does not name
Subsystem of gapfilled_cpd00034_c0 (C-CoMP-STC/GEM-mit1002), a genome-scale metabolic model of an organism or community that the file does not name. It holds 5 reactions and 8 genes.
The model file names no subsystems; reactions are grouped by the subsystem or pathway that their identifiers have in BiGG, VMH, KEGG or MetaCyc, so a group may be only a fragment of its pathway.

1. ATP:glycerol 3-phosphotransferase, EC 2.7.1.30
   ATP + Glycerol → ADP + H+ + Glycerol-3-phosphate  (cytosol)
   Genes: 191

2. Glycerol:NAD+ oxidoreductase, EC 1.1.1.-, 1.1.1.1, 1.1.1.21
   NAD + Glycerol ⇌ NADH + H+ + D-Glyceraldehyde  (cytosol)
   Genes: 616 or 1394 or 3149 or 358 or 1446

3. D-Glyceraldehyde:NAD+ oxidoreductase, EC 1.2.1.3
   H2O + NAD + D-Glyceraldehyde → NADH + 2 H+ + Glycerate  (cytosol)
   Genes: 517 or 3212

4. propane-1,3-diol:NAD+ 1-oxidoreductase, EC 1.1.1.202
   NAD + 1,3-Propanediol ⇌ NADH + H+ + 3-Hydroxypropanal  (cytosol)

5. glycerol:NAD+ 2-oxidoreductase, EC 1.1.1.6
   NAD + Glycerol ⇌ NADH + H+ + Glycerone  (cytosol)

Genes: 191, 616, 1394, 3149, 358, 1446, 517, 3212